Glutathione metabolism in Bacillus cereus VD133
Subsystem of AGORA2 Bacillus cereus VD133, a genome-scale metabolic model of Bacillus cereus VD133, version 2.01. It holds 9 reactions and 15 genes.

1. Alanyl Aminopeptidase (Cys-Gly) (AMPTASECG), EC 3.4.11.1, 3.4.11.2, 3.4.11.23, 3.4.13.-, 3.4.13.18
   L-cysteinylglycine + H2O → L-cysteine + Glycine  (cytosol)
   Genes: (IIU_RS20110 or IIU_RS24430 or IIU_RS05250 or WP_000628415.1) or IIU_RS17890 or (IIU_RS23000 or IIU_RS29555) or IIU_RS09560
   Rhea 28786; KEGG R00899; MetaNetX MNXR95828

2. Gamma-Glutamylcysteine Synthetase (GLUCYS), EC 6.3.2.2
   ATP + L-cysteine + L-glutamate → ADP + gamma-L-Glutamyl-L-cysteine + H+ + phosphate  (cytosol)
   Rhea 13288; KEGG R00894; MetaNetX MNXR100074

3. Glutathione Synthetase (GTHS), EC 6.3.2.3
   ATP + gamma-L-Glutamyl-L-cysteine + Glycine → ADP + Reduced glutathione + H+ + phosphate  (cytosol)
   Rhea 13560; KEGG R00497; MetaNetX MNXR100450

4. glutathione:NADP+ oxidoreductase (CoA-acylating) (GLTNOR)
   CoA + Reduced glutathione + NADP+ ⇌ CoA-glutathione + NADPH  (cytosol)
   Genes: WP_000087605.1 or IIU_RS00350

5. Glutathione: 15-HPETE oxidoreductase (GOR)
   15(S)-HPETE(1-) + 2 Reduced glutathione ⇌ Oxidized glutathione + H2O + (15S)-15-Hydroxy-5,8,11-cis-13-trans-eicosatetraenoate  (cytosol)
   Genes: WP_000219434.1

6. Glutathione Peroxidase (GTHP), EC 1.11.1.9
   2 Reduced glutathione + Hydrogen peroxide → Oxidized glutathione + 2 H2O  (cytosol)
   Genes: WP_000219434.1 or WP_000219434.1
   MetaNetX MNXR2828

7. 5-Oxoproline Amidohydrolase (ATP-Hydrolysing) (Ir) (OPAHir), EC 3.5.2.9
   5-oxoprolinate + ATP + 2 H2O → ADP + L-glutamate + H+ + phosphate  (cytosol)
   Genes: WP_001209831.1 or IIU_RS20175
   MetaNetX MNXR33124

8. Gamma-glutamyltransferase (GGTA), EC 2.3.2.2
   L-cysteinylglycine + L-glutamate → Reduced glutathione + H2O  (cytosol)
   MetaNetX MNXR31648

9. trypanothione:hydroperoxide oxidoreductase (TPTHOR)
   N1,N8-Bis(glutathionyl)spermidine + Hydroperoxide ⇌ H2O + ROH + Trypanothione disulfide  (cytosol)
   Genes: WP_000924420.1 or WP_000633710.1